Histidine Metabolism in Homo sapiens
Subsystem of RECON1 (zakandrewking/Theseus), a genome-scale metabolic model of Homo sapiens. It holds 11 reactions and 22 genes.

- L-Histidine → Ammonium + Urocanate in the cytosol. histidase, encoded by HAL.
- H2O + Urocanate → 4-Imidazolone-5-propanoate in the cytosol. urocanase (EC 4.2.1.49), encoded by UROC1.
- 4-Imidazolone-5-propanoate + H2O → N-Formimidoyl-L-glutamate + H+ in the cytosol. imidazolonepropionase (EC 3.5.2, 3.5.2.7), no gene assigned.
- N-Formimidoyl-L-glutamate + H+ + 5,6,7,8-Tetrahydrofolate → 5-Formiminotetrahydrofolate + L-Glutamate in the cytosol. Glutamate formimidoyltransferase (EC 2.1.2.5, 4.3.1.4), encoded by FTCD or FTCD.
- H+ + L-Histidine → CO2 + Histamine in the cytosol. histidine decarboxylase (EC 4.1.1.22, 4.1.1.28), encoded by DDC or HDC.
- H2O + Histamine + O2 → Hydrogen peroxide + Imidazole-4-acetaldehyde + Ammonium in the cytosol. Histaminase (EC 1.4.3.22, 1.4.3.6), encoded by AOC1 or AOC2 or AOC2.
- H2O + Imidazole-4-acetaldehyde + NAD+ → 2 H+ + Imidazole-4-acetate + NADH in the cytosol. Imidazole acetaldeyde dehydrogenase (EC 1.2.1.3), encoded by ALDH3A2 or ALDH7A1 or ALDH1A2 or ALDH1A2 or ALDH1A2 or ALDH1A1 or ALDH9A1.
- S-Adenosyl-L-methionine + Histamine → S-Adenosyl-L-homocysteine + H+ + N-Methylhistamine in the cytosol. S-Adenosyl-L-methionine:histamine N-tele-methyltransferase (EC 2.1.1.8), encoded by HNMT.
- H2O + N-Methylhistamine + O2 → 3-Methylimidazole acetaldehyde + Hydrogen peroxide + Ammonium in the cytosol. N-Methylhistamine:oxygen oxidoreductase (deaminating), encoded by AOC2 or AOC2 or AOC3 or AOC1.
- 3-Methylimidazole acetaldehyde + H2O + NAD+ → 3-Methylimidazoleacetic acid + 2 H+ + NADH in the cytosol. 3-Methylimidazole acetaldehyde:NAD+ oxidoreductase, encoded by MAOB or ALDH3A1 or ALDH1A3 or ALDH3B1 or ALDH3B2.
- H2O + Imidazole-4-acetaldehyde + NAD+ → 2 H+ + Imidazole-4-acetate + NADH in the mitochondrion. Imidazole acetaldeyde dehydrogenase (mito) (EC 1.2.1.3), encoded by ALDH4A1 or ALDH4A1 or ALDH2 or ALDH1B1.

Genes: FTCD, HAL, DDC, HDC, AOC1, AOC2, ALDH3A2, ALDH7A1, ALDH1A2, ALDH1A1, ALDH9A1, ALDH4A1, ALDH2, ALDH1B1, MAOB, ALDH3A1, ALDH1A3, ALDH3B1, ALDH3B2, AOC3, HNMT, UROC1